AGORA2 Escherichia coli O25b H4 ST131 str EC958: Transport, periplasmatic (part 6 of 6)
Organism: Escherichia coli O25b H4 ST131 str EC958
1131 reactions.

- SCH 488128 [extracellular space] ⇌ SCH 488128 [periplasm]. SCH 488128 diffusion extracellular to periplasm, no gene assigned.
- H+ [periplasm] + SCH 488128 [periplasm] → H+ [cytosol] + SCH 488128 [cytosol]. Glucuronate transport in via proton symport SCH 488128, periplasmatic, no gene assigned.
- SCH 57871 Glucuronide [extracellular space] ⇌ SCH 57871 Glucuronide [periplasm]. SCH 57871 Glucuronide diffusion extracellular to periplasm, no gene assigned.
- H+ [periplasm] + SCH 57871 Glucuronide [periplasm] → H+ [cytosol] + SCH 57871 Glucuronide [cytosol]. Glucuronate transport in via proton symport SCH 57871 Glucuronide, periplasmatic, no gene assigned.
- SCH 57871 [cytosol] → SCH 57871 [periplasm]. beta-glucuronidase reaction product export SCH 57871, periplasmatic, no gene assigned.
- SCH 57871 [extracellular space] ⇌ SCH 57871 [periplasm]. SCH 57871 diffusion extracellular to periplasm, no gene assigned.
- selenite [extracellular space] ⇌ selenite [periplasm]. selenite diffusion extracellular to periplasm, no gene assigned.
- selenate [extracellular space] ⇌ selenate [periplasm]. selenate diffusion extracellular to periplasm, no gene assigned.
- D-serine [extracellular space] ⇌ D-serine [periplasm]. D-serine diffusion extracellular to periplasm, no gene assigned.
- H+ [periplasm] + D-serine [periplasm] ⇌ H+ [cytosol] + D-serine [cytosol]. d_Serine transport via proton symport, periplasmatic, no gene assigned.
- L-serine [extracellular space] ⇌ L-serine [periplasm]. L-serine diffusion extracellular to periplasm, no gene assigned.
- H+ [periplasm] + L-serine [periplasm] → H+ [cytosol] + L-serine [cytosol]. Major Facilitator (Mfs) Tcdb:2.A.18.8.1, periplasmatic, no gene assigned.
- L-serine [periplasm] ⇌ L-serine [cytosol]. Major Facilitator (Mfs) Tcdb:2.A.1.44.1, periplasmatic, no gene assigned.
- Nw 1689 Acyl Glucuronide [extracellular space] ⇌ Nw 1689 Acyl Glucuronide [periplasm]. Nw 1689 Acyl Glucuronide diffusion extracellular to periplasm, no gene assigned.
- H+ [periplasm] + Nw 1689 Acyl Glucuronide [periplasm] → H+ [cytosol] + Nw 1689 Acyl Glucuronide [cytosol]. Glucuronate transport in via proton symport Nw 1689 Acyl Glucuronide, periplasmatic, no gene assigned.
- Nw 1689 (N-Dealkylated Safinamide) [cytosol] → Nw 1689 (N-Dealkylated Safinamide) [periplasm]. beta-glucuronidase reaction product export Nw 1689 (N-Dealkylated Safinamide), periplasmatic, no gene assigned.
- Nw 1689 (N-Dealkylated Safinamide) [extracellular space] ⇌ Nw 1689 (N-Dealkylated Safinamide) [periplasm]. Nw 1689 (N-Dealkylated Safinamide) diffusion extracellular to periplasm, no gene assigned.
- Sulfathiazole Glucuronide [extracellular space] ⇌ Sulfathiazole Glucuronide [periplasm]. Sulfathiazole Glucuronide diffusion extracellular to periplasm, no gene assigned.
- H+ [periplasm] + Sulfathiazole Glucuronide [periplasm] → H+ [cytosol] + Sulfathiazole Glucuronide [cytosol]. Glucuronate transport in via proton symport Sulfathiazole Glucuronide, periplasmatic, no gene assigned.
- Sulfathiazole [cytosol] → Sulfathiazole [periplasm]. beta-glucuronidase reaction product export Sulfathiazole, periplasmatic, no gene assigned.
- Sulfathiazole [extracellular space] ⇌ Sulfathiazole [periplasm]. Sulfathiazole diffusion extracellular to periplasm, no gene assigned.
- Siroheme [extracellular space] ⇌ Siroheme [periplasm]. Siroheme diffusion extracellular to periplasm, no gene assigned.
- ATP [cytosol] + H2O [cytosol] + Siroheme [periplasm] → ADP [cytosol] + H+ [cytosol] + phosphate [cytosol] + Siroheme [cytosol]. Siroheme transport via ABC system, periplasmatic, no gene assigned.
- simvastatin-acyl-glucuronide [extracellular space] ⇌ simvastatin-acyl-glucuronide [periplasm]. simvastatin-acyl-glucuronide diffusion extracellular to periplasm, no gene assigned.
- H+ [periplasm] + simvastatin-acyl-glucuronide [periplasm] → H+ [cytosol] + simvastatin-acyl-glucuronide [cytosol]. Glucuronate transport in via proton symport simvastatin-acyl-glucuronide, periplasmatic, no gene assigned.
- 2-Sulfamoylacetylphenol Glucuronide [extracellular space] ⇌ 2-Sulfamoylacetylphenol Glucuronide [periplasm]. 2-Sulfamoylacetylphenol Glucuronide diffusion extracellular to periplasm, no gene assigned.
- H+ [periplasm] + 2-Sulfamoylacetylphenol Glucuronide [periplasm] → H+ [cytosol] + 2-Sulfamoylacetylphenol Glucuronide [cytosol]. Glucuronate transport in via proton symport 2-Sulfamoylacetylphenol Glucuronide, periplasmatic, no gene assigned.
- 2-Sulfamoylacetylphenol [cytosol] → 2-Sulfamoylacetylphenol [periplasm]. beta-glucuronidase reaction product export 2-Sulfamoylacetylphenol, periplasmatic, no gene assigned.
- 2-Sulfamoylacetylphenol [extracellular space] ⇌ 2-Sulfamoylacetylphenol [periplasm]. 2-Sulfamoylacetylphenol diffusion extracellular to periplasm, no gene assigned.
- simvastatin dihydroxy acid form [cytosol] → simvastatin dihydroxy acid form [periplasm]. beta-glucuronidase reaction product export simvastatin dihydroxy acid form, periplasmatic, no gene assigned.
- simvastatin dihydroxy acid form [extracellular space] ⇌ simvastatin dihydroxy acid form [periplasm]. simvastatin dihydroxy acid form diffusion extracellular to periplasm, no gene assigned.
- SN38 glucuronide [extracellular space] ⇌ SN38 glucuronide [periplasm]. SN38 glucuronide diffusion extracellular to periplasm, no gene assigned.
- H+ [periplasm] + SN38 glucuronide [periplasm] → H+ [cytosol] + SN38 glucuronide [cytosol]. Glucuronate transport in via proton symport SN38 glucuronide, periplasmatic, no gene assigned.
- SN-38 [cytosol] → SN-38 [periplasm]. beta-glucuronidase reaction product export SN-38 (active metabolite of irinotecan), periplasmatic, no gene assigned.
- SN-38 [extracellular space] ⇌ SN-38 [periplasm]. SN-38 diffusion extracellular to periplasm, no gene assigned.
- sulfate [extracellular space] ⇌ sulfate [periplasm]. sulfate diffusion extracellular to periplasm, no gene assigned.
- H+ [periplasm] + sulfate [periplasm] ⇌ H+ [cytosol] + sulfate [cytosol]. sulfate transport in via proton symport, periplasmatic, no gene assigned.
- ATP [cytosol] + H2O [cytosol] + sulfate [periplasm] → ADP [cytosol] + H+ [cytosol] + phosphate [cytosol] + sulfate [cytosol]. sulfate transport via ABC system, periplasmatic (EC 3.6.3.25), no gene assigned.
- Spermidine [extracellular space] ⇌ Spermidine [periplasm]. Spermidine diffusion extracellular to periplasm, no gene assigned.
- ATP [cytosol] + H2O [cytosol] + Spermidine [periplasm] → ADP [cytosol] + H+ [cytosol] + phosphate [cytosol] + Spermidine [cytosol]. spermidine transport via ABC system, periplasmatic (EC 3.6.3.31), no gene assigned.
- Sulfinpyrazone Glucuronide [extracellular space] ⇌ Sulfinpyrazone Glucuronide [periplasm]. Sulfinpyrazone Glucuronide diffusion extracellular to periplasm, no gene assigned.
- H+ [periplasm] + Sulfinpyrazone Glucuronide [periplasm] → H+ [cytosol] + Sulfinpyrazone Glucuronide [cytosol]. Glucuronate transport in via proton symport Sulfinpyrazone Glucuronide, periplasmatic, no gene assigned.
- Sulfinpyrazone Sulfone Glucuronide [extracellular space] ⇌ Sulfinpyrazone Sulfone Glucuronide [periplasm]. Sulfinpyrazone Sulfone Glucuronide diffusion extracellular to periplasm, no gene assigned.
- H+ [periplasm] + Sulfinpyrazone Sulfone Glucuronide [periplasm] → H+ [cytosol] + Sulfinpyrazone Sulfone Glucuronide [cytosol]. Glucuronate transport in via proton symport Sulfinpyrazone Sulfone Glucuronide, periplasmatic, no gene assigned.
- Sulfinpyrazone Sulfone [cytosol] → Sulfinpyrazone Sulfone [periplasm]. beta-glucuronidase reaction product export Sulfinpyrazone Sulfone, periplasmatic, no gene assigned.
- Sulfinpyrazone Sulfone [extracellular space] ⇌ Sulfinpyrazone Sulfone [periplasm]. Sulfinpyrazone Sulfone diffusion extracellular to periplasm, no gene assigned.
- Sulfinpyrazone [cytosol] → Sulfinpyrazone [periplasm]. beta-glucuronidase reaction product export Sulfinpyrazone, periplasmatic, no gene assigned.
- Sulfinpyrazone [extracellular space] ⇌ Sulfinpyrazone [periplasm]. Sulfinpyrazone diffusion extracellular to periplasm, no gene assigned.
- Sitagliptin M3 (Ether Glucuronide Conjugate Of A Hydroxylated Derivative) [extracellular space] ⇌ Sitagliptin M3 (Ether Glucuronide Conjugate Of A Hydroxylated Derivative) [periplasm]. Sitagliptin M3 (Ether Glucuronide Conjugate Of A Hydroxylated Derivative) diffusion extracellular to periplasm, no gene assigned.
- H+ [periplasm] + Sitagliptin M3 (Ether Glucuronide Conjugate Of A Hydroxylated Derivative) [periplasm] → H+ [cytosol] + Sitagliptin M3 (Ether Glucuronide Conjugate Of A Hydroxylated Derivative) [cytosol]. Glucuronate transport in via proton symport Sitagliptin M3 (Ether Glucuronide Conjugate Of A Hydroxylated Derivative), periplasm... <Preview truncated at 128 characters>, no gene assigned.
- Sitagliptin M4 (N-Carbomyl Glucuronide Conjugate) [extracellular space] ⇌ Sitagliptin M4 (N-Carbomyl Glucuronide Conjugate) [periplasm]. Sitagliptin M4 (N-Carbomyl Glucuronide Conjugate) diffusion extracellular to periplasm, no gene assigned.
- H+ [periplasm] + Sitagliptin M4 (N-Carbomyl Glucuronide Conjugate) [periplasm] → H+ [cytosol] + Sitagliptin M4 (N-Carbomyl Glucuronide Conjugate) [cytosol]. Glucuronate transport in via proton symport Sitagliptin M4 (N-Carbomyl Glucuronide Conjugate), periplasmatic, no gene assigned.
- Sitagliptin [cytosol] → Sitagliptin [periplasm]. beta-glucuronidase reaction product export Sitagliptin, periplasmatic, no gene assigned.
- Sitagliptin [extracellular space] ⇌ Sitagliptin [periplasm]. Sitagliptin diffusion extracellular to periplasm, no gene assigned.
- Sucrose [extracellular space] ⇌ Sucrose [periplasm]. Sucrose diffusion extracellular to periplasm, no gene assigned.
- Phosphoenolpyruvate [cytosol] + Sucrose [periplasm] → Pyruvate [cytosol] + Sucrose 6-phosphate [cytosol]. sucrose transport via PEP:Pyr PTS, periplasmatic, no gene assigned.
- sulfoacetate [extracellular space] ⇌ sulfoacetate [periplasm]. sulfoacetate diffusion extracellular to periplasm, no gene assigned.
- ATP [cytosol] + H2O [cytosol] + sulfoacetate [periplasm] → ADP [cytosol] + H+ [cytosol] + phosphate [cytosol] + sulfoacetate [cytosol]. sulfoacetate transport via ABC system, periplasmatic, no gene assigned.
- S-4-Hydroxywarfarin Glucuronate [extracellular space] ⇌ S-4-Hydroxywarfarin Glucuronate [periplasm]. S-4-Hydroxywarfarin Glucuronate diffusion extracellular to periplasm, no gene assigned.
- S-4-Hydroxywarfarin Glucuronate [periplasm] + H+ [periplasm] → S-4-Hydroxywarfarin Glucuronate [cytosol] + H+ [cytosol]. Glucuronate transport in via proton symport S-4-Hydroxywarfarin Glucuronate, periplasmatic, no gene assigned.
- S-4-Hydroxywarfarin [cytosol] → S-4-Hydroxywarfarin [periplasm]. beta-glucuronidase reaction product export S-4-Hydroxywarfarin, periplasmatic, no gene assigned.
- S-4-Hydroxywarfarin [extracellular space] ⇌ S-4-Hydroxywarfarin [periplasm]. S-4-Hydroxywarfarin diffusion extracellular to periplasm, no gene assigned.
- S-6-Hydroxywarfarin Glucuronate [extracellular space] ⇌ S-6-Hydroxywarfarin Glucuronate [periplasm]. S-6-Hydroxywarfarin Glucuronate diffusion extracellular to periplasm, no gene assigned.
- S-6-Hydroxywarfarin Glucuronate [periplasm] + H+ [periplasm] → S-6-Hydroxywarfarin Glucuronate [cytosol] + H+ [cytosol]. Glucuronate transport in via proton symport S-6-Hydroxywarfarin Glucuronate, periplasmatic, no gene assigned.
- S-6-Hydroxywarfarin [cytosol] → S-6-Hydroxywarfarin [periplasm]. beta-glucuronidase reaction product export S-6-Hydroxywarfarin, periplasmatic, no gene assigned.
- S-6-Hydroxywarfarin [extracellular space] ⇌ S-6-Hydroxywarfarin [periplasm]. S-6-Hydroxywarfarin diffusion extracellular to periplasm, no gene assigned.
- D-Tagaturonate [extracellular space] ⇌ D-Tagaturonate [periplasm]. D-Tagaturonate diffusion extracellular to periplasm, no gene assigned.
- ATP [cytosol] + H2O [cytosol] + D-Tagaturonate [periplasm] → ADP [cytosol] + H+ [cytosol] + phosphate [cytosol] + D-Tagaturonate [cytosol]. D-Tagaturonate transport via ABC system, periplasmatic, no gene assigned.
- N-(2-Methyl-3-Chlorophenyl)-Anthranilic Acid [extracellular space] ⇌ N-(2-Methyl-3-Chlorophenyl)-Anthranilic Acid [periplasm]. N-(2-Methyl-3-Chlorophenyl)-Anthranilic Acid diffusion extracellular to periplasm, no gene assigned.
- H+ [periplasm] + N-(2-Methyl-3-Chlorophenyl)-Anthranilic Acid [periplasm] → H+ [cytosol] + N-(2-Methyl-3-Chlorophenyl)-Anthranilic Acid [cytosol]. Glucuronate transport in via proton symport N-(2-Methyl-3-Chlorophenyl)-Anthranilic Acid, periplasmatic, no gene assigned.
- Taurine [extracellular space] ⇌ Taurine [periplasm]. Taurine diffusion extracellular to periplasm, no gene assigned.
- ATP [cytosol] + H2O [cytosol] + Taurine [periplasm] → ADP [cytosol] + H+ [cytosol] + phosphate [cytosol] + Taurine [cytosol]. taurine transport via ABC system, periplasmatic (EC 3.6.3.36), no gene assigned.
- Troglitazone Glucuronide [extracellular space] ⇌ Troglitazone Glucuronide [periplasm]. Troglitazone Glucuronide diffusion extracellular to periplasm, no gene assigned.
- H+ [periplasm] + Troglitazone Glucuronide [periplasm] → H+ [cytosol] + Troglitazone Glucuronide [cytosol]. Glucuronate transport in via proton symport Troglitazone Glucuronide, periplasmatic, no gene assigned.
- Troglitazone [cytosol] → Troglitazone [periplasm]. beta-glucuronidase reaction product export Troglitazone, periplasmatic, no gene assigned.
- Troglitazone [extracellular space] ⇌ Troglitazone [periplasm]. Troglitazone diffusion extracellular to periplasm, no gene assigned.
- 5,6,7,8-Tetrahydrofolate [cytosol] → 5,6,7,8-Tetrahydrofolate [periplasm]. Tetrahydrofolate secretion, periplasmatic, no gene assigned.
- 5,6,7,8-Tetrahydrofolate [extracellular space] ⇌ 5,6,7,8-Tetrahydrofolate [periplasm]. 5,6,7,8-Tetrahydrofolate diffusion extracellular to periplasm, no gene assigned.
- Thiamin [extracellular space] ⇌ Thiamin [periplasm]. Thiamin diffusion extracellular to periplasm, no gene assigned.
- ATP [cytosol] + H2O [cytosol] + Thiamin [periplasm] → ADP [cytosol] + H+ [cytosol] + phosphate [cytosol] + Thiamin [cytosol]. thiamine transport via ABC system, periplasmatic, no gene assigned.
- H+ [cytosol] + Thiamin [periplasm] ⇌ H+ [periplasm] + Thiamin [cytosol]. Thiamine Transport in via Proton Antiport, periplasmatic, no gene assigned.
- L-threonine [extracellular space] ⇌ L-threonine [periplasm]. L-threonine diffusion extracellular to periplasm, no gene assigned.
- H+ [periplasm] + L-threonine [periplasm] ⇌ H+ [cytosol] + L-threonine [cytosol]. L-threonine reversible transport via proton symport, periplasmatic, no gene assigned.
- thiomethyl-sulphoxide-conjugate-acetaminophen [cytosol] → thiomethyl-sulphoxide-conjugate-acetaminophen [periplasm]. beta-glucuronidase reaction product export thiomethyl-sulphoxide-conjugate-acetaminophen, periplasmatic, no gene assigned.
- thiomethyl-sulphoxide-conjugate-acetaminophen [extracellular space] ⇌ thiomethyl-sulphoxide-conjugate-acetaminophen [periplasm]. thiomethyl-sulphoxide-conjugate-acetaminophen diffusion extracellular to periplasm, no gene assigned.
- Thymidine [extracellular space] ⇌ Thymidine [periplasm]. Thymidine diffusion extracellular to periplasm, no gene assigned.
- H+ [periplasm] + Thymidine [periplasm] ⇌ H+ [cytosol] + Thymidine [cytosol]. Thymidine Transport in via Proton Symport Reversible, periplasmatic, no gene assigned.
- Tolfenamic Acid 1A [cytosol] → Tolfenamic Acid 1A [periplasm]. beta-glucuronidase reaction product export Tolfenamic Acid 1A, periplasmatic, no gene assigned.
- Tolfenamic Acid 1A [extracellular space] ⇌ Tolfenamic Acid 1A [periplasm]. Tolfenamic Acid 1A diffusion extracellular to periplasm, no gene assigned.
- Tolfenamic Acid 1B [cytosol] → Tolfenamic Acid 1B [periplasm]. beta-glucuronidase reaction product export Tolfenamic Acid 1B, periplasmatic, no gene assigned.
- Tolfenamic Acid 1B [extracellular space] ⇌ Tolfenamic Acid 1B [periplasm]. Tolfenamic Acid 1B diffusion extracellular to periplasm, no gene assigned.
- Tolfenamic Acid 1X [cytosol] → Tolfenamic Acid 1X [periplasm]. beta-glucuronidase reaction product export Tolfenamic Acid 1X, periplasmatic, no gene assigned.
- Tolfenamic Acid 1X [extracellular space] ⇌ Tolfenamic Acid 1X [periplasm]. Tolfenamic Acid 1X diffusion extracellular to periplasm, no gene assigned.
- Tolfenamic Acid 2A [cytosol] → Tolfenamic Acid 2A [periplasm]. beta-glucuronidase reaction product export Tolfenamic Acid 2A, periplasmatic, no gene assigned.
- Tolfenamic Acid 2A [extracellular space] ⇌ Tolfenamic Acid 2A [periplasm]. Tolfenamic Acid 2A diffusion extracellular to periplasm, no gene assigned.
- Tolfenamic Acid 2 [cytosol] → Tolfenamic Acid 2 [periplasm]. beta-glucuronidase reaction product export Tolfenamic Acid 2, periplasmatic, no gene assigned.
- Tolfenamic Acid 2 [extracellular space] ⇌ Tolfenamic Acid 2 [periplasm]. Tolfenamic Acid 2 diffusion extracellular to periplasm, no gene assigned.
- Tolfenamic Acid 3 [cytosol] → Tolfenamic Acid 3 [periplasm]. beta-glucuronidase reaction product export Tolfenamic Acid 3, periplasmatic, no gene assigned.
- Tolfenamic Acid 3 [extracellular space] ⇌ Tolfenamic Acid 3 [periplasm]. Tolfenamic Acid 3 diffusion extracellular to periplasm, no gene assigned.
- Tolfenamic Acid 4 [cytosol] → Tolfenamic Acid 4 [periplasm]. beta-glucuronidase reaction product export Tolfenamic Acid 4, periplasmatic, no gene assigned.
- Tolfenamic Acid 4 [extracellular space] ⇌ Tolfenamic Acid 4 [periplasm]. Tolfenamic Acid 4 diffusion extracellular to periplasm, no gene assigned.
- N-(2-Hydroxymethyl-3-Chlorophenyl)-Anthranilic Acid [extracellular space] ⇌ N-(2-Hydroxymethyl-3-Chlorophenyl)-Anthranilic Acid [periplasm]. N-(2-Hydroxymethyl-3-Chlorophenyl)-Anthranilic Acid  diffusion extracellular to periplasm, no gene assigned.
- H+ [periplasm] + N-(2-Hydroxymethyl-3-Chlorophenyl)-Anthranilic Acid [periplasm] → H+ [cytosol] + N-(2-Hydroxymethyl-3-Chlorophenyl)-Anthranilic Acid [cytosol]. Glucuronate transport in via proton symport N-(2-Hydroxymethyl-3-Chlorophenyl)-Anthranilic Acid, periplasmatic, no gene assigned.
- N-(2-Hydroxymethyl-3-Chloro-4-Hydroxyphenyl)-Anthranilic Acid [extracellular space] ⇌ N-(2-Hydroxymethyl-3-Chloro-4-Hydroxyphenyl)-Anthranilic Acid [periplasm]. N-(2-Hydroxymethyl-3-Chloro-4-Hydroxyphenyl)-Anthranilic Acid  diffusion extracellular to periplasm, no gene assigned.
- H+ [periplasm] + N-(2-Hydroxymethyl-3-Chloro-4-Hydroxyphenyl)-Anthranilic Acid [periplasm] → H+ [cytosol] + N-(2-Hydroxymethyl-3-Chloro-4-Hydroxyphenyl)-Anthranilic Acid [cytosol]. Glucuronate transport in via proton symport N-(2-Hydroxymethyl-3-Chloro-4-Hydroxyphenyl)-Anthranilic Acid, periplasmatic, no gene assigned.
- N-(2-Formyl-3-Chlorophenyl) Anthranilic Acid [extracellular space] ⇌ N-(2-Formyl-3-Chlorophenyl) Anthranilic Acid [periplasm]. N-(2-Formyl-3-Chlorophenyl) Anthranilic Acid  diffusion extracellular to periplasm, no gene assigned.
- H+ [periplasm] + N-(2-Formyl-3-Chlorophenyl) Anthranilic Acid [periplasm] → H+ [cytosol] + N-(2-Formyl-3-Chlorophenyl) Anthranilic Acid [cytosol]. Glucuronate transport in via proton symport N-(2-Formyl-3-Chlorophenyl) Anthranilic Acid, periplasmatic, no gene assigned.
- Tolfenamic Acid M4A [extracellular space] ⇌ Tolfenamic Acid M4A [periplasm]. Tolfenamic Acid M4A diffusion extracellular to periplasm, no gene assigned.
- H+ [periplasm] + Tolfenamic Acid M4A [periplasm] → H+ [cytosol] + Tolfenamic Acid M4A [cytosol]. Glucuronate transport in via proton symport Tolfenamic Acid M4A, periplasmatic, no gene assigned.
- N-(2-Methyl-3- Chloro-4-Hydroxyphenyl)-Anthranilic Acid [extracellular space] ⇌ N-(2-Methyl-3- Chloro-4-Hydroxyphenyl)-Anthranilic Acid [periplasm]. N-(2-Methyl-3- Chloro-4-Hydroxyphenyl)-Anthranilic Acid  diffusion extracellular to periplasm, no gene assigned.
- H+ [periplasm] + N-(2-Methyl-3- Chloro-4-Hydroxyphenyl)-Anthranilic Acid [periplasm] → H+ [cytosol] + N-(2-Methyl-3- Chloro-4-Hydroxyphenyl)-Anthranilic Acid [cytosol]. Glucuronate transport in via proton symport N-(2-Methyl-3- Chloro-4-Hydroxyphenyl)-Anthranilic Acid, periplasmatic, no gene assigned.
- Tolfenamic Acid M5A [extracellular space] ⇌ Tolfenamic Acid M5A [periplasm]. Tolfenamic Acid M5A diffusion extracellular to periplasm, no gene assigned.
- H+ [periplasm] + Tolfenamic Acid M5A [periplasm] → H+ [cytosol] + Tolfenamic Acid M5A [cytosol]. Glucuronate transport in via proton symport Tolfenamic Acid M5A, periplasmatic, no gene assigned.
- Tolfenamic Acid M5B [extracellular space] ⇌ Tolfenamic Acid M5B [periplasm]. Tolfenamic Acid M5B diffusion extracellular to periplasm, no gene assigned.
- H+ [periplasm] + Tolfenamic Acid M5B [periplasm] → H+ [cytosol] + Tolfenamic Acid M5B [cytosol]. Glucuronate transport in via proton symport Tolfenamic Acid M5B, periplasmatic, no gene assigned.
- N-(2-Methyl-3-Chloro-5-Hydroxyphenyl)-Anthranilic Acid [extracellular space] ⇌ N-(2-Methyl-3-Chloro-5-Hydroxyphenyl)-Anthranilic Acid [periplasm]. N-(2-Methyl-3-Chloro-5-Hydroxyphenyl)-Anthranilic Acid  diffusion extracellular to periplasm, no gene assigned.
- H+ [periplasm] + N-(2-Methyl-3-Chloro-5-Hydroxyphenyl)-Anthranilic Acid [periplasm] → H+ [cytosol] + N-(2-Methyl-3-Chloro-5-Hydroxyphenyl)-Anthranilic Acid [cytosol]. Glucuronate transport in via proton symport N-(2-Methyl-3-Chloro-5-Hydroxyphenyl)-Anthranilic Acid, periplasmatic, no gene assigned.
- N-(2-Methyl-3-Chloro-5-Hydroxyphenyl)-Anthranilic Acid [cytosol] → N-(2-Methyl-3-Chloro-5-Hydroxyphenyl)-Anthranilic Acid [periplasm]. beta-glucuronidase reaction product export N-(2-Methyl-3-Chloro-5-Hydroxyphenyl)-Anthranilic Acid, periplasmatic, no gene assigned.
- N-(2-Carboxy-3-Chlorophenyl)-Anthranilic Acid [extracellular space] ⇌ N-(2-Carboxy-3-Chlorophenyl)-Anthranilic Acid [periplasm]. N-(2-Carboxy-3-Chlorophenyl)-Anthranilic Acid  diffusion extracellular to periplasm, no gene assigned.
- H+ [periplasm] + N-(2-Carboxy-3-Chlorophenyl)-Anthranilic Acid [periplasm] → H+ [cytosol] + N-(2-Carboxy-3-Chlorophenyl)-Anthranilic Acid [cytosol]. Glucuronate transport in via proton symport N-(2-Carboxy-3-Chlorophenyl)-Anthranilic Acid, periplasmatic, no gene assigned.
- N-(2-Methyl-3-Chloro-4-Metoxyphenyl)-Anthranilic Acid [extracellular space] ⇌ N-(2-Methyl-3-Chloro-4-Metoxyphenyl)-Anthranilic Acid [periplasm]. N-(2-Methyl-3-Chloro-4-Metoxyphenyl)-Anthranilic Acid  diffusion extracellular to periplasm, no gene assigned.
- H+ [periplasm] + N-(2-Methyl-3-Chloro-4-Metoxyphenyl)-Anthranilic Acid [periplasm] → H+ [cytosol] + N-(2-Methyl-3-Chloro-4-Metoxyphenyl)-Anthranilic Acid [cytosol]. Glucuronate transport in via proton symport N-(2-Methyl-3-Chloro-4-Metoxyphenyl)-Anthranilic Acid, periplasmatic, no gene assigned.
- Tolfenamic Acid [cytosol] → Tolfenamic Acid [periplasm]. beta-glucuronidase reaction product export Tolfenamic Acid, periplasmatic, no gene assigned.
- Tolfenamic Acid [extracellular space] ⇌ Tolfenamic Acid [periplasm]. Tolfenamic Acid diffusion extracellular to periplasm, no gene assigned.
- Telmisartan Glucuronide [extracellular space] ⇌ Telmisartan Glucuronide [periplasm]. Telmisartan Glucuronide diffusion extracellular to periplasm, no gene assigned.
- H+ [periplasm] + Telmisartan Glucuronide [periplasm] → H+ [cytosol] + Telmisartan Glucuronide [cytosol]. Glucuronate transport in via proton symport Telmisartan Glucuronide, periplasmatic, no gene assigned.
- Telmisartan [cytosol] → Telmisartan [periplasm]. beta-glucuronidase reaction product export Telmisartan, periplasmatic, no gene assigned.
- Telmisartan [extracellular space] ⇌ Telmisartan [periplasm]. Telmisartan diffusion extracellular to periplasm, no gene assigned.
- thiomethyl-conjugate-acetaminophen [cytosol] → thiomethyl-conjugate-acetaminophen [periplasm]. beta-glucuronidase reaction product export thiomethyl-conjugate-acetaminophen, periplasmatic, no gene assigned.
- thiomethyl-conjugate-acetaminophen [extracellular space] ⇌ thiomethyl-conjugate-acetaminophen [periplasm]. thiomethyl-conjugate-acetaminophen diffusion extracellular to periplasm, no gene assigned.
- Trimethylamine N-oxide [extracellular space] ⇌ Trimethylamine N-oxide [periplasm]. Trimethylamine N-oxide diffusion extracellular to periplasm, no gene assigned.
- trimethylamine [extracellular space] ⇌ trimethylamine [periplasm]. trimethylamine diffusion extracellular to periplasm, no gene assigned.
- Tolcapone N-Acetyl Amino Glucuronide [extracellular space] ⇌ Tolcapone N-Acetyl Amino Glucuronide [periplasm]. Tolcapone N-Acetyl Amino Glucuronide diffusion extracellular to periplasm, no gene assigned.
- H+ [periplasm] + Tolcapone N-Acetyl Amino Glucuronide [periplasm] → H+ [cytosol] + Tolcapone N-Acetyl Amino Glucuronide [cytosol]. Glucuronate transport in via proton symport Tolcapone N-Acetyl Amino Glucuronide, periplasmatic, no gene assigned.
- Tolcapone N-Acetyl Amino Metabolite [cytosol] → Tolcapone N-Acetyl Amino Metabolite [periplasm]. beta-glucuronidase reaction product export Tolcapone N-Acetyl Amino Metabolite, periplasmatic, no gene assigned.
- Tolcapone N-Acetyl Amino Metabolite [extracellular space] ⇌ Tolcapone N-Acetyl Amino Metabolite [periplasm]. Tolcapone N-Acetyl Amino Metabolite diffusion extracellular to periplasm, no gene assigned.
- Tolcapone Amine Glucuronide [extracellular space] ⇌ Tolcapone Amine Glucuronide [periplasm]. Tolcapone Amine Glucuronide diffusion extracellular to periplasm, no gene assigned.
- H+ [periplasm] + Tolcapone Amine Glucuronide [periplasm] → H+ [cytosol] + Tolcapone Amine Glucuronide [cytosol]. Glucuronate transport in via proton symport Tolcapone Amine Glucuronide, periplasmatic, no gene assigned.
- Tolcapone Amine Derivative [cytosol] → Tolcapone Amine Derivative [periplasm]. beta-glucuronidase reaction product export Tolcapone Amine Derivative, periplasmatic, no gene assigned.
- Tolcapone Amine Derivative [extracellular space] ⇌ Tolcapone Amine Derivative [periplasm]. Tolcapone Amine Derivative diffusion extracellular to periplasm, no gene assigned.
- Tolcapone 3-Beta-D-Glucuronide [extracellular space] ⇌ Tolcapone 3-Beta-D-Glucuronide [periplasm]. Tolcapone 3-Beta-D-Glucuronide diffusion extracellular to periplasm, no gene assigned.
- H+ [periplasm] + Tolcapone 3-Beta-D-Glucuronide [periplasm] → H+ [cytosol] + Tolcapone 3-Beta-D-Glucuronide [cytosol]. Glucuronate transport in via proton symport Tolcapone 3-Beta-D-Glucuronide, periplasmatic, no gene assigned.
- Tolcapone [cytosol] → Tolcapone [periplasm]. beta-glucuronidase reaction product export Tolcapone?Ñ?è, periplasmatic, no gene assigned.
- Tolcapone [extracellular space] ⇌ Tolcapone [periplasm]. Tolcapone?Ñ?è diffusion extracellular to periplasm, no gene assigned.
- Tempol Hydroxylamine [cytosol] → Tempol Hydroxylamine [periplasm]. beta-glucuronidase reaction product export Tempol Hydroxylamine, periplasmatic, no gene assigned.
- Tempol Hydroxylamine [extracellular space] ⇌ Tempol Hydroxylamine [periplasm]. Tempol Hydroxylamine diffusion extracellular to periplasm, no gene assigned.
- Tempol 1-O-Glucuronide And 4-O-Glucoside [extracellular space] ⇌ Tempol 1-O-Glucuronide And 4-O-Glucoside [periplasm]. Tempol 1-O-Glucuronide And 4-O-Glucoside diffusion extracellular to periplasm, no gene assigned.
- H+ [periplasm] + Tempol 1-O-Glucuronide And 4-O-Glucoside [periplasm] → H+ [cytosol] + Tempol 1-O-Glucuronide And 4-O-Glucoside [cytosol]. Glucuronate transport in via proton symport Tempol 1-O-Glucuronide And 4-O-Glucoside, periplasmatic, no gene assigned.
- Tempol 4-O-Glucuronide [extracellular space] ⇌ Tempol 4-O-Glucuronide [periplasm]. Tempol 4-O-Glucuronide diffusion extracellular to periplasm, no gene assigned.
- H+ [periplasm] + Tempol 4-O-Glucuronide [periplasm] → H+ [cytosol] + Tempol 4-O-Glucuronide [cytosol]. Glucuronate transport in via proton symport Tempol 4-O-Glucuronide, periplasmatic, no gene assigned.
- Tempol 4-O-Glucoside [cytosol] → Tempol 4-O-Glucoside [periplasm]. beta-glucuronidase reaction product export Tempol 4-O-Glucoside, periplasmatic, no gene assigned.
- Tempol 4-O-Glucoside [extracellular space] ⇌ Tempol 4-O-Glucoside [periplasm]. Tempol 4-O-Glucoside diffusion extracellular to periplasm, no gene assigned.
- Trehalose [extracellular space] ⇌ Trehalose [periplasm]. Trehalose diffusion extracellular to periplasm, no gene assigned.
- Phosphoenolpyruvate [cytosol] + Trehalose [periplasm] → Pyruvate [cytosol] + alpha,alpha-Trehalose 6-phosphate [cytosol]. trehalose transport via PEP:Pyr PTS, periplasmatic (EC 2.7.1.69), no gene assigned.
- L-tryptophan [extracellular space] ⇌ L-tryptophan [periplasm]. L-tryptophan diffusion extracellular to periplasm, no gene assigned.
- H+ [periplasm] + L-tryptophan [periplasm] ⇌ H+ [cytosol] + L-tryptophan [cytosol]. L-tryptophan reversible transport via proton symport, periplasmatic, no gene assigned.
- thiomethyl-sulphoxide-acetaminophen-glucuronide [extracellular space] ⇌ thiomethyl-sulphoxide-acetaminophen-glucuronide [periplasm]. thiomethyl-sulphoxide-acetaminophen-glucuronide diffusion extracellular to periplasm, no gene assigned.
- H+ [periplasm] + thiomethyl-sulphoxide-acetaminophen-glucuronide [periplasm] → H+ [cytosol] + thiomethyl-sulphoxide-acetaminophen-glucuronide [cytosol]. Glucuronate transport in via proton symport thiomethyl-sulphoxide-acetaminophen-glucuronide, periplasmatic, no gene assigned.
- thiosulfate(2-) [extracellular space] ⇌ thiosulfate(2-) [periplasm]. thiosulfate(2-) diffusion extracellular to periplasm, no gene assigned.
- ATP [cytosol] + H2O [cytosol] + thiosulfate(2-) [periplasm] → ADP [cytosol] + H+ [cytosol] + phosphate [cytosol] + thiosulfate(2-) [cytosol]. thiosulfate transport via ABC system, periplasmatic (EC 3.6.3.25), no gene assigned.
- tetradecanoate (n-C14:0) [extracellular space] ⇌ tetradecanoate (n-C14:0) [periplasm]. tetradecanoate (n-C14:0) diffusion extracellular to periplasm, no gene assigned.
- H+ [periplasm] + tetradecanoate (n-C14:0) [periplasm] → H+ [cytosol] + tetradecanoate (n-C14:0) [cytosol]. Tetradecanoate transport via proton symport, periplasmatic, no gene assigned.
- L-tyrosine [extracellular space] ⇌ L-tyrosine [periplasm]. L-tyrosine diffusion extracellular to periplasm, no gene assigned.
- H+ [periplasm] + L-tyrosine [periplasm] ⇌ H+ [cytosol] + L-tyrosine [cytosol]. L-tyrosine reversible transport via proton symport, periplasmatic, no gene assigned.
- uracil [extracellular space] ⇌ uracil [periplasm]. uracil diffusion extracellular to periplasm, no gene assigned.
- H+ [periplasm] + uracil [periplasm] → H+ [cytosol] + uracil [cytosol]. uracil transport in via proton symport, periplasmatic, no gene assigned.
- Uridine [extracellular space] ⇌ Uridine [periplasm]. Uridine diffusion extracellular to periplasm, no gene assigned.
- H+ [periplasm] + Uridine [periplasm] ⇌ H+ [cytosol] + Uridine [cytosol]. Uridine Transport in via Proton Symport Reversible, periplasmatic, no gene assigned.
- L-valine [extracellular space] ⇌ L-valine [periplasm]. L-valine diffusion extracellular to periplasm, no gene assigned.
- ATP [cytosol] + H2O [cytosol] + L-valine [periplasm] → ADP [cytosol] + H+ [cytosol] + phosphate [cytosol] + L-valine [cytosol]. L-valine transport via ABC system, periplasmatic, no gene assigned.
- H+ [periplasm] + L-valine [periplasm] ⇌ H+ [cytosol] + L-valine [cytosol]. L-valine reversible transport via proton symport, periplasmatic, no gene assigned.
- Xanthine [extracellular space] ⇌ Xanthine [periplasm]. Xanthine diffusion extracellular to periplasm, no gene assigned.
- H+ [periplasm] + Xanthine [periplasm] → H+ [cytosol] + Xanthine [cytosol]. xanthine transport in via proton symport, periplasmatic, no gene assigned.
- xanthosine [extracellular space] ⇌ xanthosine [periplasm]. xanthosine diffusion extracellular to periplasm, no gene assigned.
- H+ [periplasm] + xanthosine [periplasm] ⇌ H+ [cytosol] + xanthosine [cytosol]. Xanthosine transport via proton symport (periplasm), periplasmatic, no gene assigned.
- aldehydo-D-xylose [extracellular space] ⇌ aldehydo-D-xylose [periplasm]. aldehydo-D-xylose diffusion extracellular to periplasm, no gene assigned.
- ATP [cytosol] + H2O [cytosol] + aldehydo-D-xylose [periplasm] → ADP [cytosol] + H+ [cytosol] + phosphate [cytosol] + aldehydo-D-xylose [cytosol]. D-xylose transport via ABC system, periplasmatic, no gene assigned.
- aldehydo-D-xylose [periplasm] ⇌ aldehydo-D-xylose [cytosol]. D-Xylose Reversible Transport, periplasmatic, no gene assigned.
- Zinc [extracellular space] ⇌ Zinc [periplasm]. Zinc diffusion extracellular to periplasm, no gene assigned.
- ATP [cytosol] + H2O [cytosol] + Zinc [periplasm] → ADP [cytosol] + H+ [cytosol] + phosphate [cytosol] + Zinc [cytosol]. zinc transport via ABC system, periplasmatic (EC 3.6.3.5), no gene assigned.